Pyruvate metabolism in Pseudoflavonifractor capillosus strain ATCC 29799
Subsystem of AGORA2 Pseudoflavonifractor capillosus strain ATCC 29799, a genome-scale metabolic model of Pseudoflavonifractor capillosus strain ATCC 29799, version 2.01. It holds 12 reactions and 21 genes.
Reactions are grouped by the subsystem they have in other AGORA2 strains.

1. aldehyde dehydrogenase (aminoacetaldehyde, nad[c]), EC 1.2.1.3
   Aminoacetaldehyde + Water + Nicotinamide adenine dinucleotide <-> Glycine + 2 proton + Nicotinamide adenine dinucleotide - reduced  (cytoplasm)
   Genes: 411467.6.peg.2665 or 411467.6.peg.437

2. acetaldehyde dehydrogenase (acetylating), EC 1.2.1.10
   Acetaldehyde + Coenzyme A + Nicotinamide adenine dinucleotide <-> Acetyl-CoA + proton + Nicotinamide adenine dinucleotide - reduced  (cytoplasm)
   Genes: 411467.6.peg.1761 or 411467.6.peg.2380 or 411467.6.peg.72

3. Acetyl-CoA:carbon-dioxide ligase (ADP-forming), EC 6.4.1.2
   Acetyl-CoA + Carboxybiotin-carboxyl-carrier protein -> Holocarboxylase (biotin covalent bound to Lys residue of apoC) + Malonyl-CoA  (cytoplasm)
   Genes: 411467.6.peg.3267 and 411467.6.peg.3268

4. Pyruvate-flavodoxin oxidoreductase (EC 1.2.7.-), EC 1.2.7.1
   Acetyl-CoA + Carbon dioxide + Reduced ferredoxin <-> Coenzyme A + Oxidized ferredoxin + proton + Pyruvate  (cytoplasm)
   Genes: 411467.6.peg.458

5. pyruvate formate lyase, EC 2.3.1.54
   Coenzyme A + Pyruvate -> Acetyl-CoA + Formate  (cytoplasm)
   Genes: (411467.6.peg.3221 and 411467.6.peg.3222 and 411467.6.peg.3223) or (411467.6.peg.748 and 411467.6.peg.749)

6. phosphotransacetylase, EC 2.3.1.8
   Acetyl-CoA + hydrogenphosphate <-> Acetyl phosphate + Coenzyme A  (cytoplasm)
   Genes: 411467.6.peg.360

7. acetate kinase, EC 2.7.2.1
   Acetate + ATP <-> Acetyl phosphate + ADP  (cytoplasm)
   Genes: 411467.6.peg.1661

8. alcohol dehydrogenase (glycerol), EC 1.1.1.1
   D-Glyceraldehyde + proton + Nicotinamide adenine dinucleotide - reduced <-> Glycerol + Nicotinamide adenine dinucleotide  (cytoplasm)
   Genes: 411467.6.peg.1224 or 411467.6.peg.1761 or 411467.6.peg.2380 or 411467.6.peg.72

9. alcohol dehydrogenase (butanol), EC 1.1.1.-
   butanol + Nicotinamide adenine dinucleotide <-> Butanal + proton + Nicotinamide adenine dinucleotide - reduced  (cytoplasm)
   Genes: 411467.6.peg.3029

10. Malic Enzyme (NADP), EC 1.1.1.40
   L-malate + Nicotinamide adenine dinucleotide phosphate -> Carbon dioxide + Nicotinamide adenine dinucleotide phosphate - reduced + Pyruvate  (cytoplasm)
   Genes: 411467.6.peg.1904

11. Methylglyoxal Synthase, EC 4.2.3.3
   Dihydroxyacetone phosphate -> methylglyoxal + hydrogenphosphate  (cytoplasm)
   Genes: 411467.6.peg.209 or 411467.6.peg.318

12. Lactoylglutathione Lyase, EC 4.4.1.5
   Reduced glutathione + methylglyoxal -> (R)-S-lactoylglutathionate(1-)  (cytoplasm)
   Genes: 411467.6.peg.3313